One subsystem of EMBL GEMs Laribacter hongkongensis HLHK9, a genome-scale metabolic model of Laribacter hongkongensis HLHK9: 54 reactions and 25 genes.
The model file names no subsystems; reactions are grouped by the subsystem or pathway that their identifiers have in BiGG, VMH, KEGG or MetaCyc, so a group may be only a fragment of its pathway.

- Butanoyl-CoA + FAD <-> Crotonoyl-CoA + FADH2 in the cytosol. Acyl-CoA dehydrogenase (butanoyl-CoA) (EC 1.3.99.3), encoded by WP_012695708.1 or WP_012696475.1 or WP_012698351.1 or WP_027823222.1.
- (S)-3-Hydroxybutanoyl-CoA <-> Crotonoyl-CoA + H2O in the cytosol. 3-hydroxyacyl-CoA dehydratase (3-hydroxybutanoyl-CoA) (EC 4.2.1.55), encoded by WP_012695709.1 or WP_012696473.1 or WP_081433534.1.
- FAD + Hexanoyl-CoA (n-C6:0CoA) <-> FADH2 + Trans-Hex-2-enoyl-CoA in the cytosol. Acyl-CoA dehydrogenase (hexanoyl-CoA) (EC 1.3.99.3), encoded by WP_012695708.1 or WP_012696475.1 or WP_012698351.1 or WP_027823222.1.
- (S)-3-Hydroxyhexanoyl-CoA <-> H2O + Trans-Hex-2-enoyl-CoA in the cytosol. 3-hydroxyacyl-CoA dehydratase (3-hydroxyhexanoyl-CoA) (EC 4.2.1.74), encoded by WP_012695709.1 or WP_012696473.1 or WP_081433534.1.
- FAD + Octanoyl-CoA (n-C8:0CoA) <-> FADH2 + Trans-Oct-2-enoyl-CoA in the cytosol. Acyl-CoA dehydrogenase (octanoyl-CoA) (EC 1.3.99.3), encoded by WP_012696475.1 or WP_012698351.1 or WP_027823222.1.
- (S)-3-Hydroxyoctanoyl-CoA <-> H2O + Trans-Oct-2-enoyl-CoA in the cytosol. 3-hydroxyacyl-CoA dehydratase (3-hydroxyoctanoyl-CoA) (EC 4.2.1.74), encoded by WP_012695709.1 or WP_012696473.1 or WP_081433534.1.
- Dodecanoyl-CoA (n-C12:0CoA) + FAD -> Trans-Dodec-2-enoyl-CoA + FADH2 in the cytosol. Acyl-CoA dehydrogenase (dodecanoyl-CoA) (EC 1.3.99.3), encoded by WP_012696475.1 or WP_012698351.1 or WP_027823222.1.
- (S)-3-Hydroxydodecanoyl-CoA <-> Trans-Dodec-2-enoyl-CoA + H2O in the cytosol. 3-hydroxyacyl-CoA dehydratase (3-hydroxydodecanoyl-CoA) (EC 4.2.1.74), encoded by WP_012695709.1 or WP_012696473.1 or WP_081433534.1.
- FAD + Tetradecanoyl-CoA (n-C14:0CoA) <-> FADH2 + Trans-Tetradec-2-enoyl-CoA in the cytosol. Acyl-CoA dehydrogenase (tetradecanoyl-CoA) (EC 1.3.99.3), encoded by WP_012696475.1 or WP_012698351.1 or WP_027823222.1.
- Tetradecenoyl-CoA (n-C14:1CoA) <-> Trans-Tetradec-2-enoyl-CoA in the cytosol. 3-cis-2-trans-enoyl-CoA isomerase (EC 5.3.3.8), encoded by WP_012695709.1 or WP_012696473.1 or WP_081433547.1.
- (S)-3-Hydroxytetradecanoyl-CoA <-> H2O + Trans-Tetradec-2-enoyl-CoA in the cytosol. 3-hydroxyacyl-CoA dehydratase (3-hydroxytetradecanoyl-CoA) (EC 4.2.1.74), encoded by WP_012695709.1 or WP_012696473.1 or WP_081433534.1.
- FAD + Stearoyl-CoA (n-C18:0CoA) <-> FADH2 + Trans-Octadec-2-enoyl-CoA in the cytosol. Acyl-CoA dehydrogenase (octadecanoyl-CoA), encoded by WP_012696475.1 or WP_012698351.1 or WP_027823222.1.
- Octadecenoyl-CoA (n-C18:1CoA) <-> Trans-Octadec-2-enoyl-CoA in the cytosol. 3-cis-2-trans-enoyl-CoA isomerase (EC 5.3.3.8), encoded by WP_012695709.1 or WP_012696473.1 or WP_081433547.1.
- (S)-3-Hydroxyoctadecanoyl-CoA <-> H2O + Trans-Octadec-2-enoyl-CoA in the cytosol. 3-hydroxyacyl-CoA dehydratase (3-hydroxyoctadecanoyl-CoA) (EC 4.2.1.134), encoded by WP_012695709.1 or WP_012696473.1.
- Hexadecenoyl-CoA (n-C16:1CoA) <-> Trans-Hexadec-2-enoyl-CoA in the cytosol. 3-cis-2-trans-enoyl-CoA isomerase (EC 5.3.3.8), encoded by WP_012695709.1 or WP_012696473.1 or WP_081433547.1.
- FAD + Palmitoyl-CoA (n-C16:0CoA) <-> FADH2 + Trans-Hexadec-2-enoyl-CoA in the cytosol. Acyl-CoA dehydrogenase (hexadecanoyl-CoA) (EC 1.3.99.3), encoded by WP_012696475.1 or WP_012698351.1 or WP_027823222.1.
- (S)-3-Hydroxyhexadecanoyl-CoA <-> H2O + Trans-Hexadec-2-enoyl-CoA in the cytosol. 3-hydroxyacyl-CoA dehydratase (3-hydroxyhexadecanoyl-CoA) (EC 4.2.1.74), encoded by WP_012695709.1 or WP_012696473.1 or WP_081433534.1.
- 2 Acetyl-CoA <-> Acetoacetyl-CoA + CoA in the cytosol. Acetyl-CoA C-acetyltransferase (EC 2.3.1.9), encoded by WP_012696471.1 or WP_012696594.1 or WP_012697082.1.
- Acetoacetyl-CoA + H+ + NADH <-> (S)-3-Hydroxybutanoyl-CoA + NAD+ in the cytosol. 3-hydroxyacyl-CoA dehydrogenase (acetoacetyl-CoA) (EC 1.1.1.35), encoded by WP_012695699.1.
- (S)-3-Hydroxybutanoyl-CoA + NAD+ -> Acetoacetyl-CoA + H+ + NADH in the cytosol. 3-hydroxyacyl-CoA dehydrogenase (acetoacetyl-CoA) (EC 1.1.1.35), encoded by WP_081433547.1.
- Acetoacetyl-CoA + CoA -> 2 Acetyl-CoA in the cytosol. 3-ketoacyl-CoA thiolase (EC 2.3.1.9), encoded by WP_012695697.1.
- Acetyl-CoA + Butanoyl-CoA <-> 3-Oxohexanoyl-CoA + CoA in the cytosol. Acetyl-CoA C-acyltransferase (butanoyl-CoA) (r) (EC 2.3.1.9), encoded by WP_012697082.1.
- 3-Oxohexanoyl-CoA + H+ + NADH <-> (S)-3-Hydroxyhexanoyl-CoA + NAD+ in the cytosol. 3-hydroxyacyl-CoA dehydrogenase (3-oxohexanoyl-CoA) (EC 1.1.1.35), encoded by WP_012695699.1 or WP_012697081.1.
- (S)-3-Hydroxyhexanoyl-CoA + NAD+ -> 3-Oxohexanoyl-CoA + H+ + NADH in the cytosol. 3-hydroxyacyl-CoA dehydrogenase (3-oxohexanoyl-CoA) (EC 1.1.1.35), encoded by WP_081433547.1.
- Acetyl-CoA + Hexanoyl-CoA (n-C6:0CoA) <-> 3-Oxooctanoyl-CoA + CoA in the cytosol. Acetyl-CoA C-acyltransferase (hexanoyl-CoA) (r) (EC 2.3.1.9), encoded by WP_012697082.1.
- 3-Oxooctanoyl-CoA + H+ + NADH <-> (S)-3-Hydroxyoctanoyl-CoA + NAD+ in the cytosol. 3-hydroxyacyl-CoA dehydrogenase (3-oxooctanoyl-CoA) (EC 1.1.1.35), encoded by WP_012695699.1 or WP_012697081.1.
- (S)-3-Hydroxyoctanoyl-CoA + NAD+ -> 3-Oxooctanoyl-CoA + H+ + NADH in the cytosol. 3-hydroxyacyl-CoA dehydrogenase (3-oxooctanoyl-CoA) (EC 1.1.1.35), encoded by WP_081433547.1.
- Acetyl-CoA + Octanoyl-CoA (n-C8:0CoA) <-> 3-Oxodecanoyl-CoA + CoA in the cytosol. Acetyl-CoA C-acyltransferase (octanoyl-CoA) (r) (EC 2.3.1.9), encoded by WP_012697082.1.
- 3-Oxodecanoyl-CoA + H+ + NADH <-> (S)-3-Hydroxydecanoyl-CoA + NAD+ in the cytosol. 3-hydroxyacyl-CoA dehydrogenase (3-oxodecanoyl-CoA) (EC 1.1.1.35), encoded by WP_012695699.1 or WP_012697081.1.
- (S)-3-Hydroxydecanoyl-CoA <-> Trans-Dec-2-enoyl-CoA + H2O in the cytosol. 3-hydroxyacyl-CoA dehydratase (3-hydroxydecanoyl-CoA) (EC 4.2.1.74), encoded by WP_012695709.1 or WP_012696473.1 or WP_081433534.1.
- Decanoyl-CoA (n-C10:0CoA) + FAD <-> Trans-Dec-2-enoyl-CoA + FADH2 in the cytosol. Acyl-CoA dehydrogenase (decanoyl-CoA) (EC 1.3.99.3), encoded by WP_012696475.1 or WP_012698351.1 or WP_027823222.1.
- (S)-3-Hydroxydecanoyl-CoA + NAD+ -> 3-Oxodecanoyl-CoA + H+ + NADH in the cytosol. 3-hydroxyacyl-CoA dehydrogenase (3-oxodecanoyl-CoA) (EC 1.1.1.35), encoded by WP_081433547.1.
- Acetyl-CoA + Dodecanoyl-CoA (n-C12:0CoA) <-> 3-Oxotetradecanoyl-CoA + CoA in the cytosol. Acetyl-CoA C-acyltransferase (dodecanoyl-CoA) (r) (EC 2.3.1.9), encoded by WP_012697082.1.
- 3-Oxotetradecanoyl-CoA + H+ + NADH <-> (S)-3-Hydroxytetradecanoyl-CoA + NAD+ in the cytosol. 3-hydroxyacyl-CoA dehydrogenase (3-oxotetradecanoyl-CoA) (EC 1.1.1.35), encoded by WP_012695699.1 or WP_012697081.1.
- (S)-3-Hydroxytetradecanoyl-CoA + NAD+ -> 3-Oxotetradecanoyl-CoA + H+ + NADH in the cytosol. 3-hydroxyacyl-CoA dehydrogenase (3-oxotetradecanoyl-CoA) (EC 1.1.1.35), encoded by WP_081433547.1.
- Acetyl-CoA + Tetradecanoyl-CoA (n-C14:0CoA) <-> 3-Oxohexadecanoyl-CoA + CoA in the cytosol. Acetyl-CoA C-acyltransferase (tetradecanoyl-CoA) (r) (EC 2.3.1.9), encoded by WP_012697082.1.
- 3-Oxohexadecanoyl-CoA + H+ + NADH <-> (S)-3-Hydroxyhexadecanoyl-CoA + NAD+ in the cytosol. 3-hydroxyacyl-CoA dehydrogenase (3-oxohexadecanoyl-CoA) (EC 1.1.1.35), encoded by WP_012695699.1 or WP_012697081.1.
- (S)-3-Hydroxyhexadecanoyl-CoA + NAD+ -> 3-Oxohexadecanoyl-CoA + H+ + NADH in the cytosol. 3-hydroxyacyl-CoA dehydrogenase (3-oxohexadecanoyl-CoA) (EC 1.1.1.35), encoded by WP_081433547.1.
- 3-Oxooctadecanoyl-CoA + CoA <-> Acetyl-CoA + Palmitoyl-CoA (n-C16:0CoA) in the cytosol. Acetyl-CoA acyltransferase (hexadecanoyl-CoA), (r), no gene assigned.
- Acetyl-CoA + ATP + Bicarbonate -> ADP + H+ + Malonyl-CoA + Phosphate in the cytosol. Acetyl-CoA carboxylase (EC 6.4.1.2), encoded by WP_012696084.1 and WP_012696085.1 and WP_012696340.1 and WP_012696730.1.
- Acyl carrier protein + Malonyl-CoA <-> CoA + Malonyl-[acyl-carrier protein] in the cytosol. Malonyl-CoA-ACP transacylase (EC 2.3.1.86), encoded by WP_012696056.1 or (WP_012696054.1 and WP_012696056.1).
- Acetoacetyl-ACP + 14 H+ + 4 Malonyl-[acyl-carrier protein] + 10 NADPH -> 4 Acyl carrier protein + 4 CO2 + Dodecanoyl-ACP (n-C12:0ACP) + 5 H2O + 10 NADP+ in the cytosol. Fatty acid biosynthesis (n-C12:0), encoded by WP_012696053.1 and WP_012696055.1 and WP_012697323.1 and WP_012697750.1.
- Acyl carrier protein + Acetyl-CoA <-> Acetyl-ACP + CoA in the cytosol. Acetyl-CoA ACP transacylase (EC 2.3.1.86), encoded by WP_012696053.1 or WP_012696057.1 or (WP_012696054.1 and WP_012696057.1).
- Acetyl-ACP + H+ + Malonyl-[acyl-carrier protein] -> Acyl carrier protein + Acetoacetyl-ACP + CO2 in the cytosol. Beta-ketoacyl-ACP synthase (EC 2.3.1.86), encoded by WP_012696053.1 or WP_012696057.1.
- Acetoacetyl-ACP + 17 H+ + 5 Malonyl-[acyl-carrier protein] + 12 NADPH -> 5 Acyl carrier protein + 5 CO2 + 6 H2O + Myristoyl-ACP (n-C14:0ACP) + 12 NADP+ in the cytosol. Fatty acid biosynthesis (n-C14:0), encoded by WP_012696053.1 and WP_012696055.1 and WP_012697323.1 and WP_012697750.1.
- Acetoacetyl-ACP + 20 H+ + 6 Malonyl-[acyl-carrier protein] + 14 NADPH -> 6 Acyl carrier protein + 6 CO2 + 7 H2O + 14 NADP+ + Palmitoyl-ACP (n-C16:0ACP) in the cytosol. Fatty acid biosynthesis (n-C16:0), encoded by WP_012696053.1 and WP_012696055.1 and WP_012697323.1 and WP_012697750.1.
- Dodecanoyl-ACP (n-C12:0ACP) + 2 H+ + Malonyl-[acyl-carrier protein] + NADPH -> (R)-3-Hydroxytetradecanoyl-[acyl-carrier protein] + Acyl carrier protein + CO2 + NADP+ in the cytosol. 3-hydroxy-myristoyl-ACP synthesis, encoded by WP_012696053.1 and WP_012696055.1.
- Acetyl-CoA + H+ + Malonyl-[acyl-carrier protein] -> Acetoacetyl-ACP + CO2 + CoA in the cytosol. Beta-ketoacyl-ACP synthase (2) (EC 2.3.1.180), encoded by WP_012696053.1 or WP_012696057.1.
- H+ + Malonyl-[acyl-carrier protein] -> Acetyl-ACP + CO2 in the cytosol. Malonyl-ACP decarboxylase (EC 4.1.1.87), encoded by WP_012696053.1 or WP_012696057.1.
- 3-Oxododecanoyl-CoA + CoA -> Acetyl-CoA + Decanoyl-CoA (n-C10:0CoA) in the cytosol. Acetyl-CoA C-acyltransferase (decanoyl-CoA) (r) (EC 2.3.1.9), encoded by WP_012697082.1.
- 3-Oxododecanoyl-CoA + H+ + NADH <-> (S)-3-Hydroxydodecanoyl-CoA + NAD+ in the cytosol. 3-hydroxyacyl-CoA dehydrogenase (3-oxododecanoyl-CoA) (EC 1.1.1.35), encoded by WP_012695699.1 or WP_012697081.1.
- (S)-3-Hydroxydodecanoyl-CoA + NAD+ -> 3-Oxododecanoyl-CoA + H+ + NADH in the cytosol. 3-hydroxyacyl-CoA dehydrogenase (3-oxododecanoyl-CoA) (EC 1.1.1.35), encoded by WP_081433547.1.
- 3-Oxooctadecanoyl-CoA + H+ + NADH <-> (S)-3-Hydroxyoctadecanoyl-CoA + NAD+ in the cytosol. 3-hydroxyacyl-CoA dehydrogenase (3-oxooctadecanoyl-CoA), peroxisomal (EC 1.1.1.35), encoded by WP_012695699.1.
- (S)-3-Hydroxyoctadecanoyl-CoA + NAD+ -> 3-Oxooctadecanoyl-CoA + H+ + NADH in the cytosol. 3-hydroxyacyl-CoA dehydrogenase (3-oxooctadecanoyl-CoA) (EC 1.1.1.35), encoded by WP_081433547.1.

Subsystem: Membrane Lipid Metabolism